One subsystem of Lactobacillus crispatus strain UMNLC21 (Tjmoutinho/Lactobacillus), a genome-scale metabolic model of Lactobacillus crispatus: 9 reactions and 9 genes.
The model file names no subsystems; reactions are grouped by the subsystem or pathway that their identifiers have in BiGG, VMH, KEGG or MetaCyc, so a group may be only a fragment of its pathway.

- H2O + NADP + 4-Oxobutanoate -> NADPH + Succinate + 2 H+ in the cytosol. Succinate-semialdehyde:NADP+ oxidoreductase (EC 1.2.1.16, 1.2.1.79), encoded by 47770__SBML_DOTUSBML_DOT__peg_._1554.
- H2O + N-Acetyl-L-aspartate <-> Acetate + L-Aspartate in the cytosol. N-Acetyl-L-aspartate amidohydrolase (EC 3.5.1.15), encoded by 47770__SBML_DOTUSBML_DOT__peg_._766.
- H2O + ATP + L-Aspartate + L-Glutamine -> PPi + AMP + L-Glutamate + 2 H+ + L-Asparagine in the cytosol. L-aspartate:L-glutamine amido-ligase (AMP-forming) (EC 6.3.5.4), encoded by 47770__SBML_DOTUSBML_DOT__peg_._1819.
- ATP + NH3 + L-Glutamate -> ADP + Phosphate + L-Glutamine + H+ in the cytosol. L-Glutamate:ammonia ligase (ADP-forming) (EC 6.3.1.2), encoded by 47770__SBML_DOTUSBML_DOT__peg_._1409.
- H2O + L-Glutamine -> NH3 + L-Glutamate in the cytosol. L-Glutamine amidohydrolase (EC 3.5.1.2, 3.5.1.38, 6.3.5.4), encoded by 47770__SBML_DOTUSBML_DOT__peg_._1320 or 47770__SBML_DOTUSBML_DOT__peg_._1321.
- 2-Oxoglutarate + L-Aspartate <-> L-Glutamate + Oxaloacetate in the cytosol. L-Aspartate:2-oxoglutarate aminotransferase (EC 2.6.1.1), encoded by 47770__SBML_DOTUSBML_DOT__peg_._999.
- ATP + NH3 + L-Aspartate -> PPi + AMP + 2 H+ + L-Asparagine in the cytosol. L-Aspartate:ammonia ligase (AMP-forming) (EC 6.3.1.1, 6.3.5.4), encoded by 47770__SBML_DOTUSBML_DOT__peg_._1181.
- H2O + NAD + 4-Oxobutanoate -> NADH + Succinate + 2 H+ in the cytosol. Succinate-semialdehyde:NAD+ oxidoreductase (EC 1.2.1.16, 1.2.1.24), encoded by 47770__SBML_DOTUSBML_DOT__peg_._1554.
- H2O + 2 ATP + CO2 + NH3 <-> 2 ADP + Phosphate + 3 H+ + Carbamoylphosphate in the cytosol. Carbon-dioxide:ammonia ligase (ADP-forming,carbamate-phosphorylating) (EC 6.3.4.16, 6.3.4.16-), encoded by 47770__SBML_DOTUSBML_DOT__peg_._680.

Genes: 47770__SBML_DOTUSBML_DOT__peg_._1554, 47770__SBML_DOTUSBML_DOT__peg_._1819, 47770__SBML_DOTUSBML_DOT__peg_._766, 47770__SBML_DOTUSBML_DOT__peg_._1181, 47770__SBML_DOTUSBML_DOT__peg_._1409, 47770__SBML_DOTUSBML_DOT__peg_._680, 47770__SBML_DOTUSBML_DOT__peg_._1320, 47770__SBML_DOTUSBML_DOT__peg_._1321, 47770__SBML_DOTUSBML_DOT__peg_._999

Subsystem: Alanine, aspartate and glutamate metabolism